One subsystem of Cecum.out.p_ctg.gfa.seq.fa.len.circular.fa.152 (ParkinsonLab/ChickenGIT_modeling), a genome-scale metabolic model of an organism or community that the file does not name: 3 reactions and 2 genes.

reaction | equation | compartment | EC | gene rule | PMID
L-glutamine:D-fructose-6-phosphate isomerase (deaminating) | L-Glutamine + D-fructose-6-phosphate <=> L-Glutamate + D-Glucosamine phosphate | cytosol | 2.6.1.16, 5.3.1.19 | Cecum_out_p_ctg_gfa_seq_fa_len_circular__1932066_1933829 | -
L-glutamine:D-fructose-6-phosphate isomerase (deaminating) | L-Glutamine + 6-O-phosphonato-beta-D-fructofuranose <=> L-Glutamate + D-Glucosamine phosphate | cytosol | 2.6.1.16, 5.3.1.19 | Cecum_out_p_ctg_gfa_seq_fa_len_circular__1932066_1933829 | -
D-Glucosamine 1-phosphate 1,6-phosphomutase | D-Glucosamine1-phosphate <=> D-Glucosamine phosphate | cytosol | 5.4.2.10 | Cecum_out_p_ctg_gfa_seq_fa_len_circular__1930726_1932060 | -

Genes: Cecum_out_p_ctg_gfa_seq_fa_len_circular__1932066_1933829, Cecum_out_p_ctg_gfa_seq_fa_len_circular__1930726_1932060

Subsystem: CMP-legionaminate biosynthesis I